adenine salvage in an organism or community that the file does not name
Subsystem of GCA_013304445.1 (dienerlab/2026_strain_course), a genome-scale metabolic model of an organism or community that the file does not name. It holds 9 reactions and 2 genes.

1. AMP:diphosphate phospho-D-ribosyltransferase (rxn00139_c0), EC 2.4.2.7
   PRPP + Adenine => PPi + H+ + AMP  (cytosol)
   Genes: JAAITA010000005_1_26
   KEGG R00190; MetaNetX MNXR95482

2. IMP:diphosphate phospho-D-ribosyltransferase (rxn00836_c0), EC 2.4.2.8
   PRPP + HYXN => PPi + H+ + IMP  (cytosol)
   KEGG R01132; MetaNetX MNXR100752

3. GMP:diphosphate 5-phospho-alpha-D-ribosyltransferase (rxn00915_c0), EC 2.4.2.22
   PRPP + Guanine => PPi + H+ + GMP  (cytosol)
   Genes: JAAITA010000005_1_26
   KEGG R01229; MetaNetX MNXR100409

4. XMP:pyrophosphate phosphoribosyltransferase (rxn01544_c0), EC 2.4.2.22
   PRPP + XAN => PPi + H+ + XMP  (cytosol)
   Genes: JAAITA010000002_1_49
   KEGG R02142; MetaNetX MNXR105243

5. 1-(5'-Phosphoribosyl)-5-amino-4-imidazolecarboxamide:pyrophosphate phosphoribosyltransferase (rxn03039_c0), EC 2.4.2.7
   PRPP + 5-Amino-4-imidazolecarboxyamide => PPi + H+ + AICAR  (cytosol)
   Genes: JAAITA010000005_1_26
   KEGG R04378; MetaNetX MNXR95483

6. adenine phosphoribosyltransferase (rxn12778_c0), EC 2.4.2.7
   PPi + H+ + AICAR <=> PRPP + C04051  (cytosol)
   Genes: JAAITA010000005_1_26
   KEGG R04378; MetaNetX MNXR95483

7. 6-thioinosine 5'-monophosphate:diphosphate phospho-D-ribosyltransferase (rxn11765_c0), EC 2.4.2.8
   PRPP + Mercaptopurine <=> PPi + 6-Thioinosine 5'-monophosphate  (cytosol)
   KEGG R08237; MetaNetX MNXR95099

8. 6-methylthiopurine 5'-monophosphate ribonucleotide:diphosphate phospho-D-ribosyltransferase (rxn11766_c0), EC 2.4.2.8
   PRPP + 6-Methylmercaptopurine => PPi + 6-Methylthioinosine-5'-monophosphate  (cytosol)
   KEGG R08238; MetaNetX MNXR111796

9. 6-thioguanosine monophosphate:diphosphate phospho-D-ribosyltransferase (rxn11773_c0), EC 2.4.2.8
   PRPP + Thioguanine <=> PPi + 6-Thioguanosine monophosphate  (cytosol)
   KEGG R08245; MetaNetX MNXR104799

Genes: JAAITA010000005_1_26, JAAITA010000002_1_49